Pathway: Carbon fixation in photosynthetic organisms - Dietzia sp. oral taxon 368
KEGG pathway dit00710
Organism: Dietzia sp. oral taxon 368 (Prokaryotes > Bacteria > Actinomycetota > Dietzia)
Derived from the reference map by orthology, which does not show that the pathway is active here.
Class: Metabolism > Energy metabolism

[CAM (Crassulacean acid metabolism), dark (module M00168, complete in this genome)]
Step 1: Phosphoenolpyruvate + CO2 => Oxaloacetate. Orthophosphate + Oxaloacetate <=> H2O + Phosphoenolpyruvate + CO2 (R00345, EC 4.1.1.31). Catalysed by phosphoenolpyruvate carboxylase: C3V38_06865.
Step 2: Oxaloacetate => (S)-Malate. (S)-Malate + NAD+ <=> Oxaloacetate + NADH + H+ (R00342, EC 1.1.1.37). Catalysed by malate dehydrogenase: C3V38_11370.

[Reductive pentose phosphate cycle (Calvin cycle) (module M00165, partly present)]
Step 1: CO2 + D-Ribulose 1,5-bisphosphate => 3-Phospho-D-glycerate. Reaction R00024. No gene is listed for this step.
Step 2: 3-Phospho-D-glycerate => 3-Phospho-D-glyceroyl phosphate. ATP + 3-Phospho-D-glycerate <=> ADP + 3-Phospho-D-glyceroyl phosphate (R01512, EC 2.7.2.3). Catalysed by phosphoglycerate kinase: pgk (C3V38_14100).
Step 3: 3-Phospho-D-glyceroyl phosphate => D-Glyceraldehyde 3-phosphate. D-Glyceraldehyde 3-phosphate + Orthophosphate + NAD+ <=> 3-Phospho-D-glyceroyl phosphate + NADH + H+ (R01061, EC 1.2.1.12). Catalysed by glyceraldehyde 3-phosphate dehydrogenase (phosphorylating): gap (C3V38_14105).
Step 4: D-Glyceraldehyde 3-phosphate <=> Glycerone phosphate (R01015, EC 5.3.1.1). Catalysed by triosephosphate isomerase (TIM): C3V38_14095.
Step 5: D-Glyceraldehyde 3-phosphate + Glycerone phosphate => D-Fructose 1,6-bisphosphate. D-Fructose 1,6-bisphosphate <=> Glycerone phosphate + D-Glyceraldehyde 3-phosphate (R01068, EC 4.1.2.13). Catalysed by fructose-bisphosphate aldolase, class II: C3V38_03695.
Step 6: D-Fructose 1,6-bisphosphate => D-Fructose 6-phosphate. D-Fructose 1,6-bisphosphate + H2O <=> D-Fructose 6-phosphate + Orthophosphate (R00762, EC 3.1.3.11). Catalysed by fructose-1,6-bisphosphatase II: glpX (C3V38_00305).
Step 7: D-Fructose 6-phosphate + D-Glyceraldehyde 3-phosphate <=> D-Erythrose 4-phosphate + D-Xylulose 5-phosphate (R01067, EC 2.2.1.1). Catalysed by transketolase: C3V38_14065.
Step 8: D-Erythrose 4-phosphate + Glycerone phosphate => Sedoheptulose 1,7-bisphosphate. Sedoheptulose 1,7-bisphosphate <=> Glycerone phosphate + D-Erythrose 4-phosphate (R01829, EC 4.1.2.13). Catalysed by fructose-bisphosphate aldolase, class II: C3V38_03695.
Step 9: From the product of step 7: D-Erythrose 4-phosphate + D-Fructose 6-phosphate => Sedoheptulose 7-phosphate + D-Glyceraldehyde 3-phosphate. Sedoheptulose 7-phosphate + D-Glyceraldehyde 3-phosphate <=> D-Erythrose 4-phosphate + D-Fructose 6-phosphate (R08575, EC 2.2.1.2). Catalysed by transaldolase: tal (C3V38_14070).
Step 10: From the product of step 8: Sedoheptulose 1,7-bisphosphate => Sedoheptulose 7-phosphate. Reaction R01845. No gene is listed for this step.
Step 11: Sedoheptulose 7-phosphate + D-Glyceraldehyde 3-phosphate <=> D-Ribose 5-phosphate + D-Xylulose 5-phosphate (R01641, EC 2.2.1.1). Catalysed by transketolase: C3V38_14065.
Step 12: D-Ribose 5-phosphate <=> D-Ribulose 5-phosphate (R01056, EC 5.3.1.6). Catalysed by ribose 5-phosphate isomerase B: C3V38_11305.
Step 13: From the product of step 11: D-Xylulose 5-phosphate => D-Ribulose 5-phosphate. D-Ribulose 5-phosphate <=> D-Xylulose 5-phosphate (R01529, EC 5.1.3.1). Catalysed by ribulose-phosphate 3-epimerase: rpe (C3V38_14155).
Step 14: D-Ribulose 5-phosphate => D-Ribulose 1,5-bisphosphate. Reaction R01523. No gene is listed for this step.

[Modules complete in this genome]
- CAM (Crassulacean acid metabolism), dark (M00168)
